Lysine biosynthesis in Robinsoniella peoriensis
Subsystem of 180332.6 (emmamglass/ProbioticsAndWomensHealth), a genome-scale metabolic model of Robinsoniella peoriensis. It holds 14 reactions and 34 genes.
The model file names no subsystems; reactions are grouped by the subsystem or pathway that their identifiers have in BiGG, VMH, KEGG or MetaCyc, so a group may be only a fragment of its pathway.
Identifiers like osi:DLJ48_07780 are KEGG genes, often of other species, which seem to stand in for this genome's matching genes.

1. N-Succinyl-LL-2,6-diaminoheptanedioate amidohydrolase, EC 3.5.1.18
   N-Succinyl-L-2,6-diaminopimelate + H2O <=> Succinate + LL-2,6-Diaminopimelate  (cytosol)
   Genes: osi:DLJ48_07780 or cbut:ATN24_11195 or tli:Tlie_0019 or bpro:PMF13cell1_04810

2. DAPE, EC 5.1.1.7
   LL-2,6-Diaminopimelate <=> meso-2,6-Diaminopimelate  (cytosol)
   Genes: csci:HDCHBGLK_01657 or csh:Closa_1259

3. DAP-decarboxylase, EC 4.1.1.20
   H+ + meso-2,6-Diaminopimelate => CO2 + L-Lysine  (cytosol)
   Genes: caer:CSV91_01285 or msu:MS2084 or cbar:PATL70BA_0610 or csci:HDCHBGLK_02900

4. N6-(L-1,3-Dicarboxypropyl)-L-Lysine:Nad+ Oxidoreductase (L-Lysine-Forming), EC 1.5.1.7
   Saccharopine + H2O + NAD <=> NADH + 2-Oxoglutarate + L-Lysine + H+  (cytosol)
   Genes: bhan:CGC63_11045

5. 2-Aminoadipic Aminotransferase, EC 2.6.1.39
   L-2-Aminoadipate + 2-Oxoglutarate <=> 2-Oxoadipate + L-Glutamate  (cytosol)
   Genes: caci:CLOAM0729 or kbs:EPA93_02230 or clj:CLJU_c29430 or mas:Mahau_2250 or pasa:BAOM_4979 or bpro:PMF13cell1_04093 or csb:CLSA_c11430 or scd:Spica_0930 or ctm:Cabther_A1999 or dgi:Desgi_0526 or cfm:BJL90_18620

6. Acetyl-L,L-diaminopimelate aminotransferase, EC 2.6.1.-
   N-acetyl-LL-2,6-diaminopimelate + 2-Oxoglutarate <=> L-2-Acetamido-6-oxopimelate + L-Glutamate  (cytosol)
   Genes: stea:C0679_14595

7. N-Succinyl-L-2,6-Diaminoheptanedioate:2-Oxoglutarate Amino-Transferase, EC 2.6.1.17
   2-Oxoglutarate + N-Succinyl-L-2,6-diaminopimelate <=> N-Succinyl-L-2-amino-6-oxopimelate + L-Glutamate  (cytosol)
   Genes: lpil:LIP_0307 or byl:A4V09_13455

8. Succinyl-Coa:2,3,4,5-Tetrahydropyridine-2,6-Dicarboxylate N-Succinyltransferase, EC 2.3.1.117
   H2O + Succinyl-CoA + tetrahydrodipicolinate <=> N-Succinyl-L-2-amino-6-oxopimelate + CoA  (cytosol)

9. Ll-Dap Aminotransferase, EC 2.6.1.83
   2-Oxoglutarate + LL-2,6-Diaminopimelate => tetrahydrodipicolinate + H2O + L-Glutamate + H+  (cytosol)
   Genes: cct:CC1_00840 or bprl:CL2_09750

10. (S)-2,3,4,5-tetrahydropyridine-2,6-dicarboxylate:NAD(P)+ oxidoreductase, EC 1.3.1.26
   NAD + tetrahydrodipicolinate <=> Dihydrodipicolinate + NADH + H+  (cytosol)
   Genes: rob:CK5_15390

11. (S)-2,3,4,5-tetrahydropyridine-2,6-dicarboxylate:NAD(P)+ oxidoreductase, EC 1.3.1.26
   NADP + tetrahydrodipicolinate <=> NADPH + H+ + Dihydrodipicolinate  (cytosol)
   Genes: rob:CK5_15390

12. meso-2,6-diaminoheptanedioate:NADP+ oxidoreductase (deaminating), EC 1.4.1.16
   H2O + NADP + meso-2,6-Diaminopimelate <=> L-2-Amino-6-oxopimelate + NADPH + NH3 + H+  (cytosol)
   Genes: blab:EYS05_10165

13. Udp-N-Acetylmuramoyl-L-Alanyl-D-Glutamate:(L)-Meso-2,6-Diaminoheptanedioate Gamma-Ligase (Adp-Forming), EC 6.3.2.13
   ATP + meso-2,6-Diaminopimelate + UDP-N-acetylmuramoyl-L-alanyl-D-glutamate => UDP-N-acetylmuramoyl-L-alanyl-D-gamma-glutamyl-meso-2-6-diaminopimelate + ADP + Phosphate + H+  (cytosol)
   Genes: blau:DQQ01_04995

14. UDP-N-acetylmuramoyl-L-alanyl-D-glutamyl-meso-2,6-diaminopimeloyl-D-alanyl-D-alanine synthetase, EC 6.3.2.10, 6.3.2.15
   Ala-Ala + UDP-N-acetylmuramoyl-L-alanyl-D-gamma-glutamyl-meso-2-6-diaminopimelate + ATP <=> UDP-N-acetylmuramoyl-L-alanyl-D-glutamyl-6-carboxy-L-lysyl-D-alanyl- D-alanine + ADP + Phosphate + H+  (cytosol)
   Genes: slac:SKTS_14590 or blau:DQQ01_01945 or halk:CUU95_12670 or hmo:HM1_1592